Metabolic pathways - Psychrobacillus sp. INOP01 (part 7 of 7)
KEGG pathway psyb01100
Organism: Psychrobacillus sp. INOP01 (Prokaryotes > Bacteria > Bacilli > Psychrobacillus)
Derived from the reference map by orthology, which does not show that the pathway is active here.

Further reactions:
* alpha-Kojibiosyldiacylglycerol <=> Glycerophosphoglycoglycerolipid. Phosphatidylglycerol + alpha-Kojibiosyldiacylglycerol <=> 1,2-Diacyl-sn-glycerol + Glycerophosphoglycoglycerolipid (R10849, EC 2.7.8.20). Catalysed by lipoteichoic acid synthase: KD050_02060, KD050_18280.
* N-Acetyl-D-glucosamine 6-phosphate <=> D-Glucosamine 6-phosphate. N-Acetyl-D-glucosamine 6-phosphate + H2O <=> D-Glucosamine 6-phosphate + Acetate (R02059, EC 3.5.1.25). Catalysed by N-acetylglucosamine-6-phosphate deacetylase: nagA (KD050_01315), nagA (KD050_07145).
* N-Acetyl-D-glucosamine 6-phosphate <=> N-Acetyl-D-mannosamine 6-phosphate (R02087, EC 5.1.3.9). Catalysed by N-acylglucosamine-6-phosphate 2-epimerase: KD050_12490.
* N-Acetyl-D-glucosamine 6-phosphate <=> N-Acetylmuramic acid 6-phosphate. (R)-Lactate + N-Acetyl-D-glucosamine 6-phosphate <=> N-Acetylmuramic acid 6-phosphate + H2O (R08555, EC 4.2.1.126). Catalysed by N-acetylmuramic acid 6-phosphate etherase: murQ (KD050_07605).
* 3-(Methylthio)propanoate <=> 1,2-Dihydroxy-5-(methylthio)pent-1-en-3-one. 1,2-Dihydroxy-5-(methylthio)pent-1-en-3-one + Oxygen <=> 3-(Methylthio)propanoate + Formate + CO (R07363, EC 1.13.11.53). Catalysed by 1,2-dihydroxy-3-keto-5-methylthiopentene dioxygenase: KD050_10530.
* Globotriaosylceramide <=> Globoside. H2O + Globoside <=> N-Acetyl-D-galactosamine + Globotriaosylceramide (R05963, EC 3.2.1.52). Catalysed by hexosaminidase: KD050_12505.
* GM3 <=> GM2. GM2 + H2O <=> GM3 + N-Acetyl-D-galactosamine (R06004, EC 3.2.1.52). Catalysed by hexosaminidase: KD050_12505.
* Ethanolamine <=> Acetaldehyde. Ethanolamine <=> Acetaldehyde + Ammonia (R00749, EC 4.3.1.7). Catalysed by ethanolamine ammonia-lyase large subunit: KD050_10230; ethanolamine ammonia-lyase small subunit: eutC (KD050_10225).
* CDP-diacylglycerol <=> Phosphatidylglycerophosphate. CDP-diacylglycerol + sn-Glycerol 3-phosphate <=> CMP + Phosphatidylglycerophosphate (R01801, EC 2.7.8.5). Catalysed by CDP-diacylglycerol---glycerol-3-phosphate 3-phosphatidyltransferase: pgsA (KD050_17960).
* Phosphatidylglycerophosphate <=> Phosphatidylglycerol. Phosphatidylglycerophosphate + H2O <=> Phosphatidylglycerol + Orthophosphate (R02029, EC 3.1.3.27). Catalysed by phosphatidylglycerophosphatase: KD050_02455; phosphatidylglycerophosphatase B: KD050_08580.
* Cardiolipin <=> Phosphatidylglycerol. 2 Phosphatidylglycerol <=> Cardiolipin + Glycerol (R07390, EC 2.7.8.-). Catalysed by cardiolipin synthase A/B: cls (KD050_08310).
* D-Glucose 6-phosphate <=> D-Glucose. ATP + D-Glucose <=> ADP + D-Glucose 6-phosphate (R00299, EC 2.7.1.2). Catalysed by glucokinase: KD050_01365, KD050_12175.
* D-Glucose 6-phosphate <=> D-Fructose 6-phosphate (R00771, EC 5.3.1.9). Catalysed by glucose-6-phosphate isomerase: KD050_12230; glucose-6-phosphate isomerase, archaeal: KD050_15510.
* D-Ornithine <=> 5-Amino-2-oxopentanoic acid. D-Ornithine + 2-Oxo acid <=> 5-Amino-2-oxopentanoic acid + D-Amino acid (R02459, EC 2.6.1.21). Catalysed by D-alanine transaminase: dat.
* Lactosylceramide sulfate <=> Gangliotriaosylceramide-II3 sulfate. Gangliotriaosylceramide-II3 sulfate + H2O <=> Lactosylceramide sulfate + N-Acetyl-D-galactosamine (R12963, EC 3.2.1.52). Catalysed by hexosaminidase: KD050_12505.
* Cys-Gly <=> Glycine + L-Cysteine. Cys-Gly + H2O <=> L-Cysteine + Glycine (R00899, EC 3.4.11.1). Catalysed by leucyl aminopeptidase: KD050_04335.
* R-S-Cysteinylglycine <=> S-Substituted L-cysteine. R-S-Cysteinylglycine + H2O <=> S-Substituted L-cysteine + Glycine (R04951, EC 3.4.11.1). Catalysed by leucyl aminopeptidase: KD050_04335.
* Glutathione disulfide <=> Glutathione. Hydrogen peroxide + 2 Glutathione <=> Glutathione disulfide + 2 H2O (R00274, EC 1.11.1.9). Catalysed by glutathione peroxidase: KD050_09195.
* Nitroalkane <=> Nitrite. Ethylnitronate + Oxygen + Reduced FMN <=> Acetaldehyde + Nitrite + FMN + H2O (R00025, EC 1.13.12.16). Catalysed by nitronate monooxygenase: KD050_03105.
* Peptide <=> L-Proline. Peptide + H2O <=> L-Proline + Peptide (R00135, EC 3.4.11.5). Catalysed by proline iminopeptidase: KD050_01160.
* (R)-Malate <=> Pyruvate. (R)-Malate + NAD+ <=> Pyruvate + CO2 + NADH + H+ (R00215, EC 1.1.1.83). Catalysed by tartrate dehydrogenase/decarboxylase / D-malate dehydrogenase: KD050_04755.
* 4-Hydroxy-2-oxoglutarate <=> Glyoxylate. 4-Hydroxy-2-oxoglutarate <=> Pyruvate + Glyoxylate (R00470, EC 4.1.3.42). Catalysed by 2-dehydro-3-deoxyphosphogluconate aldolase / (4S)-4-hydroxy-2-oxoglutarate aldolase: KD050_15515.
* L-Asparagine <=> L-Aspartate. L-Asparagine + H2O <=> L-Aspartate + Ammonia (R00485, EC 3.5.1.1). Catalysed by L-asparaginase: KD050_19310.
* L-Asparagine <=> L-Aspartate. ATP + L-Aspartate + L-Glutamine + H2O <=> AMP + Diphosphate + L-Asparagine + L-Glutamate (R00578, EC 6.3.5.4). Catalysed by asparagine synthase (glutamine-hydrolysing): KD050_07805, asnB (KD050_08995).
* ITP <=> IDP. ITP + H2O <=> IDP + Orthophosphate (R00719, EC 3.6.1.73). Catalysed by inosine/xanthosine triphosphatase: KD050_03715.
* ITP <=> IMP. ITP + H2O <=> IMP + Diphosphate (R00720, EC 3.6.1.66). Catalysed by XTP/dITP diphosphohydrolase: KD050_02980.
* ITP <=> IDP. ATP + IDP <=> ADP + ITP (R00722, EC 2.7.4.6). Catalysed by nucleoside-diphosphate kinase: ndk.
* Ethanol <=> Acetaldehyde. Ethanol + NAD+ <=> Acetaldehyde + NADH + H+ (R00754, EC 1.1.1.1). Catalysed by S-(hydroxymethyl)glutathione dehydrogenase / alcohol dehydrogenase: KD050_06115, KD050_20270.
* D-Sorbitol <=> D-Fructose. D-Sorbitol + NAD+ <=> D-Fructose + NADH + H+ (R00875, EC 1.1.1.14). Catalysed by L-iditol 2-dehydrogenase: KD050_15450.
* D-Ribose <=> D-Ribose 5-phosphate. ATP + D-Ribose <=> ADP + D-Ribose 5-phosphate (R01051, EC 2.7.1.15). Catalysed by ribokinase: rbsK (KD050_15540).
* ADP-ribose <=> D-Ribose 5-phosphate. ADP-ribose + H2O <=> AMP + D-Ribose 5-phosphate (R01054, EC 3.6.1.13, 3.6.1.-). Catalysed by ADP-ribose diphosphatase: KD050_19145.
* Butanal <=> Butanoyl-CoA. Butanal + CoA + NAD+ <=> Butanoyl-CoA + NADH + H+ (R01172, EC 1.2.1.10). Catalysed by acetaldehyde dehydrogenase (acetylating): KD050_10215.
* O-Acetyl-L-homoserine <=> L-Homocysteine. O-Acetyl-L-homoserine + Hydrogen sulfide <=> L-Homocysteine + Acetate (R01287, EC 2.5.1.49). Catalysed by O-acetylhomoserine (thiol)-lyase: KD050_11910.
* 2-Oxosuccinamate <=> Oxaloacetate. 2-Oxosuccinamate + H2O <=> Oxaloacetate + Ammonia (R00348, EC 3.5.1.3). Catalysed by omega-amidase: KD050_19995.
* Acyl-[acyl-carrier protein] <=> trans-2,3-Dehydroacyl-[acyl-carrier protein]. Acyl-[acyl-carrier protein] + NADP+ <=> trans-2,3-Dehydroacyl-[acyl-carrier protein] + NADPH + H+ (R01404, EC 1.3.1.10, 1.3.1.104). Catalysed by enoyl-[acyl-carrier protein] reductase I: fabI; enoyl-[acyl-carrier protein] reductase III: fabL.
* D-Xylose <=> D-Xylonolactone. D-Xylose + NAD+ <=> D-Xylonolactone + NADH + H+ (R01429, EC 1.1.1.121, 1.1.1.175). Catalysed by D-xylose 1-dehydrogenase (NADP+, D-xylono-1,5-lactone-forming): KD050_12775.
* D-Xylose <=> D-Xylonolactone. D-Xylose + NADP+ <=> D-Xylonolactone + NADPH + H+ (R01430, EC 1.1.1.179). Catalysed by D-xylose 1-dehydrogenase (NADP+, D-xylono-1,5-lactone-forming): KD050_12775.
* Cob(I)alamin <=> Cobamide coenzyme. ATP + Cob(I)alamin <=> Triphosphate + Cobamide coenzyme (R01492, EC 2.5.1.17). Catalysed by cob(I)alamin adenosyltransferase: KD050_14335.
* Deoxycytidine <=> dCMP. ATP + Deoxycytidine <=> ADP + dCMP (R01666, EC 2.7.1.74). Catalysed by deoxyadenosine/deoxycytidine kinase: KD050_10980.
* Butanoic acid <=> Butanoyl-CoA. Butanoyl-CoA + Acetate <=> Butanoic acid + Acetyl-CoA (R01179, EC 2.8.3.8). Catalysed by acetate CoA/acetoacetate CoA-transferase beta subunit: KD050_07550.
* (R)-S-Lactoylglutathione <=> (R)-Lactate. (R)-S-Lactoylglutathione + H2O <=> Glutathione + (R)-Lactate (R01736, EC 3.1.2.6). Catalysed by hydroxyacylglutathione hydrolase: KD050_02045.
* 2-Keto-D-gluconic acid <=> D-Gluconic acid. D-Gluconic acid + FAD <=> 2-Keto-D-gluconic acid + FADH2 (R01741, EC 1.1.99.3). Catalysed by gluconate 2-dehydrogenase alpha chain: KD050_07055, KD050_09140, KD050_12655, KD050_12710; gluconate 2-dehydrogenase gamma chain: KD050_07050, KD050_09145, KD050_12660, KD050_12705.
* O-Acetyl-L-homoserine <=> L-Homoserine. Acetyl-CoA + L-Homoserine <=> CoA + O-Acetyl-L-homoserine (R01776, EC 2.3.1.31). Catalysed by homoserine O-succinyltransferase/O-acetyltransferase: metA.
* O-Acetyl-L-homoserine <=> L-Homocysteine. O-Acetyl-L-homoserine + Thiosulfate + Thioredoxin + H+ <=> L-Homocysteine + Sulfite + Thioredoxin disulfide + Acetate (R02026). Catalysed by cystathionine gamma-synthase: KD050_13720; O-acetylhomoserine (thiol)-lyase: KD050_11910.
* D-Mannitol 1-phosphate <=> D-Fructose 6-phosphate. D-Mannitol 1-phosphate + NAD+ <=> D-Fructose 6-phosphate + NADH + H+ (R00758, EC 1.1.1.17). Catalysed by mannitol-1-phosphate 5-dehydrogenase: KD050_13475.
* (S)-Lactaldehyde <=> Methylglyoxal. (S)-Lactaldehyde + NADP+ <=> Methylglyoxal + NADPH + H+ (R02260, EC 1.1.1.283). Catalysed by methylglyoxal/glyoxal reductase: KD050_05800, KD050_12785, KD050_13400.
* Nicotinamide-beta-riboside <=> Nicotinamide. Nicotinamide-beta-riboside + Orthophosphate <=> Nicotinamide + alpha-D-Ribose 1-phosphate (R02294, EC 2.4.2.1). Catalysed by purine-nucleoside phosphorylase: KD050_12610; purine-nucleoside phosphorylase: deoD.
* Nicotinamide D-ribonucleotide <=> NAD+. ATP + Nicotinamide D-ribonucleotide <=> Diphosphate + NAD+ (R00137, EC 2.7.7.18). Catalysed by nicotinate-nucleotide adenylyltransferase: KD050_02435, nadD.
* Deoxycytidine <=> Deoxyuridine. Deoxycytidine + H2O <=> Deoxyuridine + Ammonia (R02485, EC 3.5.4.5). Catalysed by cytidine deaminase: KD050_02255.
* Deoxyuridine <=> dUMP. ATP + Deoxyuridine <=> ADP + dUMP (R02099, EC 2.7.1.21). Catalysed by thymidine kinase: KD050_14435.
* Deoxyuridine <=> Uracil. Deoxyuridine + Orthophosphate <=> Uracil + 2-Deoxy-D-ribose 1-phosphate (R02484, EC 2.4.2.2, 2.4.2.1). Catalysed by pyrimidine-nucleoside phosphorylase: KD050_19170; purine-nucleoside phosphorylase: KD050_12610; purine-nucleoside phosphorylase: deoD.
* Mannitol <=> D-Mannitol 1-phosphate. Protein N(pi)-phospho-L-histidine + Mannitol <=> Protein histidine + D-Mannitol 1-phosphate (R02704, EC 2.7.1.197). Catalysed by mannitol PTS system EIIA component: KD050_13470; mannitol PTS system EIICBA or EIICB component: KD050_13460.
* beta-D-Fructose 6-phosphate <=> alpha-D-Glucose 6-phosphate. alpha-D-Glucose 6-phosphate <=> beta-D-Fructose 6-phosphate (R02740, EC 5.3.1.9). Catalysed by glucose-6-phosphate isomerase: KD050_12230; glucose-6-phosphate isomerase, archaeal: KD050_15510.
* 2-Deoxy-D-ribose 1-phosphate <=> 2-Deoxy-D-ribose 5-phosphate (R02749, EC 5.4.2.7). Catalysed by phosphopentomutase: deoB.
* 2-Deoxy-D-ribose 5-phosphate <=> D-Glyceraldehyde 3-phosphate. 2-Deoxy-D-ribose 5-phosphate <=> D-Glyceraldehyde 3-phosphate + Acetaldehyde (R01066, EC 4.1.2.4). Catalysed by deoxyribose-phosphate aldolase: deoC (KD050_02310).
* 2-Deoxy-D-ribose 5-phosphate <=> Deoxyribose. 2-Deoxy-D-ribose 5-phosphate + ADP <=> Deoxyribose + ATP (R02750, EC 2.7.1.15). Catalysed by ribokinase: rbsK.
* 3-Oxoacyl-[acyl-carrier protein] <=> (3R)-3-Hydroxyacyl-[acyl-carrier protein]. (3R)-3-Hydroxyacyl-[acyl-carrier protein] + NADP+ <=> 3-Oxoacyl-[acyl-carrier protein] + NADPH + H+ (R02767, EC 1.1.1.100). Catalysed by 3-oxoacyl-[acyl-carrier protein] reductase: fabG, KD050_00805, KD050_04760, KD050_04950, KD050_16170, KD050_17945, KD050_18095.
* (3R)-3-Hydroxyacyl-[acyl-carrier protein] <=> trans-2,3-Dehydroacyl-[acyl-carrier protein]. (3R)-3-Hydroxyacyl-[acyl-carrier protein] <=> trans-2,3-Dehydroacyl-[acyl-carrier protein] + H2O (R10208, EC 4.2.1.59). Catalysed by 3-hydroxyacyl-[acyl-carrier-protein] dehydratase: fabZ.
* UDP-N-acetylmuramoyl-L-alanine <=> UDP-N-acetylmuramoyl-L-alanyl-D-glutamate. ATP + UDP-N-acetylmuramoyl-L-alanine + D-Glutamate <=> ADP + Orthophosphate + UDP-N-acetylmuramoyl-L-alanyl-D-glutamate (R02783, EC 6.3.2.9). Catalysed by UDP-N-acetylmuramoylalanine--D-glutamate ligase: KD050_17160.
* UDP-N-acetylmuramoyl-L-alanyl-gamma-D-glutamyl-L-lysine <=> UDPMurNAc(oyl-L-Ala-D-gamma-Glu-L-Lys-D-Ala-D-Ala). ATP + UDP-N-acetylmuramoyl-L-alanyl-gamma-D-glutamyl-L-lysine + D-Alanyl-D-alanine <=> ADP + Orthophosphate + UDPMurNAc(oyl-L-Ala-D-gamma-Glu-L-Lys-D-Ala-D-Ala) (R04573, EC 6.3.2.10). Catalysed by UDP-N-acetylmuramoyl-tripeptide--D-alanyl-D-alanine ligase: KD050_08220, KD050_12190, KD050_12200, KD050_12220.
* UDPMurNAc(oyl-L-Ala-D-gamma-Glu-L-Lys-D-Ala-D-Ala) <=> MurAc(oyl-L-Ala-D-gamma-Glu-L-Lys-D-Ala-D-Ala)-diphospho-undecaprenol. UDPMurNAc(oyl-L-Ala-D-gamma-Glu-L-Lys-D-Ala-D-Ala) + di-trans,poly-cis-Undecaprenyl phosphate <=> UMP + MurAc(oyl-L-Ala-D-gamma-Glu-L-Lys-D-Ala-D-Ala)-diphospho-undecaprenol (R05629, EC 2.7.8.13). Catalysed by phospho-N-acetylmuramoyl-pentapeptide-transferase: mraY.
* MurAc(oyl-L-Ala-D-gamma-Glu-L-Lys-D-Ala-D-Ala)-diphospho-undecaprenol <=> Undecaprenyl-diphospho-N-acetylmuramoyl-(N-acetylglucosamine)-L-alanyl-gamma-D-glutamyl-L-lysyl-D-alanyl-D-alanine. MurAc(oyl-L-Ala-D-gamma-Glu-L-Lys-D-Ala-D-Ala)-diphospho-undecaprenol + UDP-N-acetyl-alpha-D-glucosamine <=> Undecaprenyl-diphospho-N-acetylmuramoyl-(N-acetylglucosamine)-L-alanyl-gamma-D-glutamyl-L-lysyl-D-alanyl-D-alanine + UDP (R05662, EC 2.4.1.227). Catalysed by UDP-N-acetylglucosamine--N-acetylmuramyl-(pentapeptide) pyrophosphoryl-undecaprenol N-acetylglucosamine transferase: KD050_20365.
* XTP <=> Xanthosine 5'-phosphate. XTP + H2O <=> Xanthosine 5'-phosphate + Diphosphate (R02720, EC 3.6.1.66). Catalysed by XTP/dITP diphosphohydrolase: KD050_02980.
* Pantetheine <=> Pantetheine 4'-phosphate. ATP + Pantetheine <=> ADP + Pantetheine 4'-phosphate (R02971, EC 2.7.1.33). Catalysed by type III pantothenate kinase: KD050_11265; type II pantothenate kinase: coaW.
* UDP-N-acetylmuramoyl-L-alanine <=> UDP-N-acetylmuramate. ATP + UDP-N-acetylmuramate + L-Alanine <=> ADP + Orthophosphate + UDP-N-acetylmuramoyl-L-alanine (R03193, EC 6.3.2.8). Catalysed by UDP-N-acetylmuramate--alanine ligase: KD050_03685.
* O-Acetyl-L-homoserine <=> L-Cystathionine. O-Acetyl-L-homoserine + L-Cysteine <=> L-Cystathionine + Acetate (R03217, EC 2.5.1.48). Catalysed by cystathionine gamma-synthase: KD050_13720.
* 3-Hydroxyphenylacetate <=> 3,4-Dihydroxyphenylacetate. 3-Hydroxyphenylacetate + Oxygen + NADH + H+ <=> 3,4-Dihydroxyphenylacetate + NAD+ + H2O (R03299, EC 1.14.14.9). Catalysed by 4-hydroxyphenylacetate 3-monooxygenase: hpaB.
* 2',3'-Cyclic AMP <=> 3'-AMP. 2',3'-Cyclic AMP + H2O <=> 3'-AMP (R03537, EC 3.1.4.16). Catalysed by 2',3'-cyclic-nucleotide 2'-phosphodiesterase / 3'-nucleotidase: KD050_15305; 2',3'-cyclic-nucleotide 2'-phosphodiesterase: KD050_17980.
* 3'-AMP <=> Adenosine. 3'-AMP + H2O <=> Adenosine + Orthophosphate (R01562, EC 3.1.3.6). Catalysed by 2',3'-cyclic-nucleotide 2'-phosphodiesterase / 3'-nucleotidase: KD050_15305.
* 2',3'-Cyclic UMP <=> 3'-UMP. 2',3'-Cyclic UMP + H2O <=> 3'-UMP (R03538, EC 3.1.4.16). Catalysed by 2',3'-cyclic-nucleotide 2'-phosphodiesterase / 3'-nucleotidase: KD050_15305; 2',3'-cyclic-nucleotide 2'-phosphodiesterase: KD050_17980.
* 3'-UMP <=> Uridine. 3'-UMP + H2O <=> Uridine + Orthophosphate (R01877, EC 3.1.3.6). Catalysed by 2',3'-cyclic-nucleotide 2'-phosphodiesterase / 3'-nucleotidase: KD050_15305.
* Carbamate <=> Carbamoyl phosphate. ATP + Carbamate <=> ADP + Carbamoyl phosphate (R01395, EC 6.3.5.5). Catalysed by carbamoyl-phosphate synthase large subunit: carB; carbamoyl-phosphate synthase small subunit: KD050_17285.
* D-Allose 6-phosphate <=> D-Allulose 6-phosphate (R09030, EC 5.3.1.6). Catalysed by ribose 5-phosphate isomerase B: KD050_04785, rpiB.
* L-Selenocysteine <=> L-Alanine + Hydrogen selenide. L-Selenocysteine + Reduced acceptor <=> Hydrogen selenide + L-Alanine + Acceptor (R03599, EC 4.4.1.16). Catalysed by cysteine desulfurase / selenocysteine lyase: KD050_04460.
* Phylloquinone <=> Phylloquinol. Phylloquinone + NADH + H+ <=> Phylloquinol + NAD+ (R03816, EC 1.6.5.2). Catalysed by NAD(P)H dehydrogenase (quinone): KD050_07845.
* Glutaminyl-tRNA <=> L-Glutamyl-tRNA(Gln). Glutaminyl-tRNA + L-Glutamate + Orthophosphate + ADP <=> L-Glutamyl-tRNA(Gln) + L-Glutamine + ATP + H2O (R03905, EC 6.3.5.7). Catalysed by aspartyl-tRNA(Asn)/glutamyl-tRNA(Gln) amidotransferase subunit A: gatA (KD050_06830); aspartyl-tRNA(Asn)/glutamyl-tRNA(Gln) amidotransferase subunit B: gatB (KD050_06825); aspartyl-tRNA(Asn)/glutamyl-tRNA(Gln) amidotransferase subunit C: gatC (KD050_06835).
* L-Glutamyl-tRNA(Gln) <=> L-Glutamate. ATP + L-Glutamate + tRNA(Gln) <=> AMP + Diphosphate + L-Glutamyl-tRNA(Gln) (R03651, EC 6.1.1.24). Catalysed by nondiscriminating glutamyl-tRNA synthetase: KD050_10055.
* 2',3'-Cyclic CMP <=> 3'-CMP. 2',3'-Cyclic CMP + H2O <=> 3'-CMP (R03929, EC 3.1.4.16). Catalysed by 2',3'-cyclic-nucleotide 2'-phosphodiesterase / 3'-nucleotidase: KD050_15305; 2',3'-cyclic-nucleotide 2'-phosphodiesterase: KD050_17980.
* 3'-CMP <=> Cytidine. 3'-CMP + H2O <=> Cytidine + Orthophosphate (R02370, EC 3.1.3.6). Catalysed by 2',3'-cyclic-nucleotide 2'-phosphodiesterase / 3'-nucleotidase: KD050_15305.
* Globoside <=> alpha-D-Galactosyl-(1->4)-beta-D-galactosyl-(1->4)-beta-D-glucosyl-(1<->1)-ceramide. alpha-D-Galactosyl-(1->4)-beta-D-galactosyl-(1->4)-beta-D-glucosyl-(1<->1)-ceramide + N-Acetyl-D-galactosamine <=> Globoside + H2O (R04184, EC 3.2.1.52). Catalysed by hexosaminidase: KD050_12505.
* 2-Methylbut-2-enoyl-CoA <=> (S)-2-Methylbutanoyl-CoA. (S)-2-Methylbutanoyl-CoA + Acceptor <=> 2-Methylbut-2-enoyl-CoA + Reduced acceptor (R03172, EC 1.3.8.1, 1.3.8.7). Catalysed by butyryl-CoA dehydrogenase: KD050_14370; acyl-CoA dehydrogenase: KD050_13700.
* 4-Hydroxyphenylethanol <=> 4-Hydroxyphenylacetaldehyde. 4-Hydroxyphenylethanol + NAD+ <=> 4-Hydroxyphenylacetaldehyde + NADH + H+ (R04304, EC 1.1.1.90). Catalysed by aryl-alcohol dehydrogenase: KD050_14110, KD050_18090.
* N-Acetyl-D-galactosaminyl-(N-acetylneuraminyl)-D-galactosyl-D-glucosylceramide <=> GM3. N-Acetyl-D-galactosaminyl-(N-acetylneuraminyl)-D-galactosyl-D-glucosylceramide + H2O <=> GM3 + N-Acetyl-D-galactosamine (R04586, EC 3.2.1.52). Catalysed by hexosaminidase: KD050_12505.
* Cortolone <=> Tetrahydrocortisone. Cortolone + NAD+ <=> Tetrahydrocortisone + NADH + H+ (R04831, EC 1.1.1.53). Catalysed by 3alpha(or 20beta)-hydroxysteroid dehydrogenase: KD050_14105.
* Cortol <=> Urocortisol. Cortol + NAD+ <=> Urocortisol + NADH + H+ (R04834, EC 1.1.1.53). Catalysed by 3alpha(or 20beta)-hydroxysteroid dehydrogenase: KD050_14105.
* Pregnanediol <=> Pregnanolone. Pregnanediol + NAD+ <=> Pregnanolone + NADH + H+ (R04847, EC 1.1.1.53). Catalysed by 3alpha(or 20beta)-hydroxysteroid dehydrogenase: KD050_14105.
* L-Selenocysteine <=> L-Selenocystathionine. O-Phosphorylhomoserine + L-Selenocysteine <=> L-Selenocystathionine + Orthophosphate (R04944, EC 2.5.1.48). Catalysed by cystathionine gamma-synthase: KD050_13720.
* L-Selenocystathionine <=> Selenohomocysteine. L-Selenocystathionine + H2O <=> Selenohomocysteine + Ammonia + Pyruvate (R04941, EC 4.4.1.13). Catalysed by cysteine-S-conjugate beta-lyase: metC; cysteine-S-conjugate beta-lyase: KD050_04215.
* Selenohomocysteine <=> L-Selenomethionine. Selenohomocysteine + 5-Methyltetrahydropteroyltri-L-glutamate <=> L-Selenomethionine + Tetrahydropteroyltri-L-glutamate (R09365, EC 2.1.1.13). Catalysed by 5-methyltetrahydrofolate--homocysteine methyltransferase: metH; methionine synthase / methylenetetrahydrofolate reductase (NADH): KD050_07075.
* L-Selenomethionine <=> Methaneselenol. L-Selenomethionine + H2O <=> Methaneselenol + Ammonia + 2-Oxobutanoate (R04770, EC 4.4.1.11). Catalysed by methionine-gamma-lyase: megL.
* L-Selenomethionine <=> Selenomethionyl-tRNA(Met). ATP + L-Selenomethionine + tRNA(Met) <=> AMP + Diphosphate + Selenomethionyl-tRNA(Met) (R04773, EC 6.1.1.10). Catalysed by methionyl-tRNA synthetase: KD050_01710, metG (KD050_11090).
* L-Selenocysteine <=> L-Selenocystathionine. O-Succinyl-L-homoserine + L-Selenocysteine <=> L-Selenocystathionine + Succinate (R04946, EC 2.5.1.48). Catalysed by cystathionine gamma-synthase: KD050_13720.
* GA2 <=> Lactosylceramide. GA2 + H2O <=> Lactosylceramide + N-Acetyl-D-galactosamine (R03492, EC 3.2.1.52). Catalysed by hexosaminidase: KD050_12505.
* 2',3'-Cyclic GMP <=> Guanosine 3'-phosphate. 2',3'-Cyclic GMP + H2O <=> Guanosine 3'-phosphate (R05135, EC 3.1.4.16). Catalysed by 2',3'-cyclic-nucleotide 2'-phosphodiesterase / 3'-nucleotidase: KD050_15305; 2',3'-cyclic-nucleotide 2'-phosphodiesterase: KD050_17980.
* Guanosine 3'-phosphate <=> Guanosine. Guanosine 3'-phosphate + H2O <=> Guanosine + Orthophosphate (R02148, EC 3.1.3.6). Catalysed by 2',3'-cyclic-nucleotide 2'-phosphodiesterase / 3'-nucleotidase: KD050_15305.
* trans-3-Chloroallyl aldehyde <=> trans-3-Chloro-2-propene-1-ol. trans-3-Chloro-2-propene-1-ol + NAD+ <=> trans-3-Chloroallyl aldehyde + NADH + H+ (R05233, EC 1.1.1.1). Catalysed by S-(hydroxymethyl)glutathione dehydrogenase / alcohol dehydrogenase: KD050_06115, KD050_20270.
* cis-3-Chloroallyl aldehyde <=> cis-3-Chloro-2-propene-1-ol. cis-3-Chloro-2-propene-1-ol + NAD+ <=> cis-3-Chloroallyl aldehyde + NADH + H+ (R05234, EC 1.1.1.1). Catalysed by S-(hydroxymethyl)glutathione dehydrogenase / alcohol dehydrogenase: KD050_06115, KD050_20270.
* Chloroacetic acid <=> Glycolate. Chloroacetic acid + H2O <=> Glycolate + Hydrochloric acid (R05287, EC 3.8.1.2). Catalysed by 2-haloacid dehalogenase: KD050_06785.
* 4-Chlorocatechol <=> 5-Chloro-2-hydroxymuconic semialdehyde. 4-Chlorocatechol + Oxygen <=> 5-Chloro-2-hydroxymuconic semialdehyde (R05406, EC 1.13.11.2). Catalysed by catechol 2,3-dioxygenase: KD050_16165.
* (R,R)-Tartaric acid <=> 2-Hydroxy-3-oxosuccinate. (R,R)-Tartaric acid + NAD+ <=> 2-Hydroxy-3-oxosuccinate + NADH + H+ (R06180, EC 1.1.1.93). Catalysed by tartrate dehydrogenase/decarboxylase / D-malate dehydrogenase: KD050_04755.
* (R)-Lipoate <=> Lipoyl-AMP. ATP + (R)-Lipoate <=> Diphosphate + Lipoyl-AMP (R07770, EC 6.3.1.20). Catalysed by lipoate---protein ligase: KD050_05445.
* Linamarin <=> Acetone cyanohydrin. Linamarin + H2O <=> Acetone cyanohydrin + beta-D-Glucose (R10040, EC 3.2.1.21). Catalysed by beta-glucosidase: KD050_04665.
* (S)-2-Aminobutanoate <=> 2-Oxobutanoate. (S)-2-Aminobutanoate + 2-Oxoglutarate <=> 2-Oxobutanoate + L-Glutamate (R10991, EC 2.6.1.42). Catalysed by branched-chain amino acid aminotransferase: KD050_15810.
* (R)-Lipoate <=> Enzyme N6-(lipoyl)lysine. ATP + (R)-Lipoate + [Lipoyl-carrier protein]-L-lysine <=> Protein N6-(lipoyl)lysine + AMP + Diphosphate (R11143, EC 6.3.1.20). Catalysed by lipoate---protein ligase: KD050_05445.
* Isomaltose <=> D-Glucose. Isomaltose + H2O <=> alpha-D-Glucose + D-Glucose (R01718, EC 3.2.1.10). Catalysed by oligo-1,6-glucosidase: KD050_12170.
* Acyl-[acyl-carrier protein] <=> Acyl phosphate. Acyl-[acyl-carrier protein] + Orthophosphate <=> Acyl phosphate + Acyl-carrier protein (R12240, EC 2.3.1.274). Catalysed by phosphate acyltransferase: plsX (KD050_17455).
* (R)-Lipoate <=> Lipoylprotein. ATP + (R)-Lipoate + Glycine cleavage system H <=> Lipoylprotein + AMP + Diphosphate (R12433, EC 6.3.1.20). Catalysed by lipoate---protein ligase: KD050_05445.
* Dihydrolipoate <=> Dihydrolipoyl-AMP. ATP + Dihydrolipoate <=> Dihydrolipoyl-AMP + Diphosphate (R12434). Catalysed by lipoate---protein ligase: KD050_05445.
* Daidzin <=> Daidzein. Daidzin + H2O <=> Daidzein + beta-D-Glucose (R13051, EC 3.2.1.21). Catalysed by beta-glucosidase: KD050_04665.
* Acyl-[acyl-carrier protein] + Malonyl-[acyl-carrier protein] <=> 3-Oxoacyl-[acyl-carrier protein] + CO2 + Acyl-carrier protein (R02768, EC 2.3.1.179). Catalysed by 3-oxoacyl-[acyl-carrier-protein] synthase II: fabF.

Other genes on the map:
* atpB (KD050_14505): F-type H+-transporting ATPase subunit a [K02108]
* atpF (KD050_14515): F-type H+-transporting ATPase subunit b [K02109]
* atpE (KD050_14510): F-type H+-transporting ATPase subunit c [K02110]
* atpA (KD050_14525): F0F1 ATP synthase subunit alpha [K02111; EC 7.1.2.2, 7.2.2.1]
* KD050_09250: hypothetical protein [K02112; EC 7.1.2.2, 7.2.2.1]
* atpD (KD050_14535): F0F1 ATP synthase subunit beta [K02112; EC 7.1.2.2, 7.2.2.1]
* KD050_14540: F0F1 ATP synthase subunit epsilon [K02114]
* KD050_06535: cbb3-type cytochrome c oxidase subunit I [K02274; EC 7.1.1.9]
* KD050_16975: cytochrome ubiquinol oxidase subunit I [K02274; EC 7.1.1.9]
* KD050_19655: b(o/a)3-type cytochrome-c oxidase subunit 1 [K02274; EC 7.1.1.9]
* KD050_06540: cytochrome c oxidase subunit II [K02275; EC 7.1.1.9]
* coxB (KD050_16970): cytochrome c oxidase subunit II [K02275; EC 7.1.1.9]
* KD050_19660: cytochrome B5 [K02275; EC 7.1.1.9]
* KD050_16980: cytochrome (ubi)quinol oxidase subunit III [K02276; EC 7.1.1.9]
* ctaF (KD050_16985): cytochrome c oxidase subunit IVB [K02277; EC 7.1.1.9]
* KD050_07135: glucosamine-6-phosphate deaminase [K02564; EC 3.5.99.6]
* KD050_15490: glucosamine-6-phosphate deaminase [K02564; EC 3.5.99.6]
* KD050_04355: NAD(P)/FAD-dependent oxidoreductase [K03885; EC 1.6.5.9]
* KD050_04380: NAD(P)/FAD-dependent oxidoreductase [K03885; EC 1.6.5.9]
* KD050_19460: ubiquinol-cytochrome c reductase iron-sulfur subunit [K03886; EC 7.1.1.8]
* KD050_19465: cytochrome b6 [K03887; EC 7.1.1.8]
* KD050_19470: c-type cytochrome [K03888; EC 7.1.1.8]
* KD050_19595: PBP1A family penicillin-binding protein [K05366; EC 2.4.99.28, 3.4.16.4]
* KD050_09460: D-alanyl-D-alanine carboxypeptidase [K07258; EC 3.4.16.4]
* KD050_10940: D-alanyl-D-alanine carboxypeptidase [K07258; EC 3.4.16.4]
* KD050_19220: D-alanyl-D-alanine carboxypeptidase [K07258; EC 3.4.16.4]
* dacB (KD050_13650): D-alanyl-D-alanine carboxypeptidase/D-alanyl-D-alanine-endopeptidase [K07259; EC 3.4.16.4, 3.4.21.-]
* dacB (KD050_18155): D-alanyl-D-alanine carboxypeptidase/D-alanyl-D-alanine-endopeptidase [K07259; EC 3.4.16.4, 3.4.21.-]
* KD050_08315: M15 family metallopeptidase [K07260; EC 3.4.17.14]
* KD050_04235: penicillin-binding protein [K18770; EC 2.4.99.28, 3.4.16.4]
* KD050_14250: PBP1A family penicillin-binding protein [K21464; EC 2.4.99.28, 3.4.16.4]
* KD050_16600: aldehyde dehydrogenase [K25072; EC 1.2.99.10, 1.2.99.-]
* KD050_16290: fumarylacetoacetate hydrolase family protein [K29029; EC 5.3.2.2]

Modules complete in this genome:
* Lysine biosynthesis, DAP aminotransferase pathway, aspartate => lysine (M00527)
* Valine/isoleucine biosynthesis, pyruvate => valine / 2-oxobutanoate => isoleucine (M00019)
* Serine biosynthesis, glycerate-3P => serine (M00020)
* Cysteine biosynthesis, serine => cysteine (M00021)
* Shikimate pathway, phosphoenolpyruvate + erythrose-4P => chorismate (M00022)
* Tryptophan biosynthesis, chorismate => tryptophan (M00023)
* Riboflavin biosynthesis, plants and bacteria, GTP => riboflavin/FMN/FAD (M00125)
* Histidine biosynthesis, PRPP => histidine (M00026)
* Ornithine biosynthesis, glutamate => ornithine (M00028)
* De novo purine biosynthesis, PRPP + glutamine => IMP (M00048)
* Adenine ribonucleotide biosynthesis, IMP => ADP,ATP (M00049)
* Guanine ribonucleotide biosynthesis, IMP => GDP,GTP (M00050)
* Pyrimidine ribonucleotide biosynthesis, UMP => UDP/UTP,CDP/CTP (M00052)
* Deoxyribonucleotide biosynthesis, ADP/GDP/CDP/UDP => dATP/dGTP/dCTP/dUTP (M00053)
* Methionine salvage pathway (M00034)
* beta-Oxidation, acyl-CoA synthesis (M00086)
* Polyamine biosynthesis, arginine => agmatine => putrescine => spermidine (M00133)
* Histidine degradation, histidine => N-formiminoglutamate => glutamate (M00045)
* Citrate cycle, first carbon oxidation, oxaloacetate => 2-oxoglutarate (M00010)
* Citrate cycle, second carbon oxidation, 2-oxoglutarate => oxaloacetate (M00011)
* Glyoxylate cycle (M00012)
* Glycolysis, core module involving three-carbon compounds (M00002)
* Gluconeogenesis, oxaloacetate => fructose-6P (M00003)
* PRPP biosynthesis, ribose-5P => PRPP (M00005)
* Glycolysis (Embden-Meyerhof pathway), glucose => pyruvate (M00001)
* Pantothenate biosynthesis, valine/L-aspartate => pantothenate (M00119)
* Lysine biosynthesis, acetyl-DAP pathway, aspartate => lysine (M00525)
* Pentose phosphate pathway, non-oxidative phase, fructose-6P => ribose-5P (M00007)
* Citrate cycle (TCA cycle, Krebs cycle) (M00009)
* Methionine biosynthesis, aspartate => homoserine => methionine (M00017)
* Threonine biosynthesis, aspartate => homoserine => threonine (M00018)
* Coenzyme A biosynthesis, pantothenate => CoA (M00120)
* Cytochrome bc1 complex respiratory unit (M00151)
* Cytochrome c oxidase, prokaryotes (M00155)
* UDP-Glc biosynthesis, Glc => UDP-Glc (M00549)
* Glycine cleavage system (M00621)
* Galactose degradation, Leloir pathway, galactose => alpha-D-glucose-1P (M00632)
* Cytochrome aa3-600 menaquinol oxidase (M00416)
* UDP-Gal biosynthesis, Gal => UDP-Gal (M00554)
* Isoleucine biosynthesis, threonine => 2-oxobutanoate => isoleucine (M00570)
* F-type ATPase, prokaryotes and chloroplasts (M00157)
* Phosphate acetyltransferase-acetate kinase pathway, acetyl-CoA => acetate (M00579)
* Leucine biosynthesis, 2-oxoisovalerate => 2-oxoisocaproate (M00432)
* Fatty acid biosynthesis, initiation (M00082)
* Fatty acid biosynthesis, elongation (M00083)
* Pyruvate oxidation, pyruvate => acetyl-CoA (M00307)
* Cysteine biosynthesis, methionine => cysteine (M00609)
* beta-Oxidation (M00087)
* Phosphatidylethanolamine (PE) biosynthesis, PA => PS => PE (M00093)
* Arginine biosynthesis, ornithine => arginine (M00844)
* Glycogen biosynthesis, glucose-1P => glycogen/starch (M00854)
* Lipoic acid biosynthesis, animals and bacteria, octanoyl-ACP => dihydrolipoyl-H => dihydrolipoyl-E2 (M00883)
* Molybdenum cofactor biosynthesis, GTP => molybdenum cofactor (M00880)
* Proline degradation, proline => glutamate (M00970)
* Proline metabolism (M00972)
* Heme biosynthesis, bacteria, glutamyl-tRNA => coproporphyrin III => heme (M00926)
* UDP-GlcNAc biosynthesis, prokaryotes, Fru-6P => UDP-GlcNAc (M00909)
* Pyridoxal phosphate biosynthesis, R5P + glyceraldehyde-3P + glutamine => pyridoxal-P (M00916)
* Thiamine salvage pathway, HMP/HET => TMP (M00899)
* UDP-MurNAc biosynthesis, Fru-6P => UDP-MurNAc (M00995)
* UDP-GalNAcA biosynthesis, UDP-GlcNAc => UDP-GalNAcA (M01036)
* UDP-ManNAcA biosynthesis, UDP-GlcNAc => UDP-ManNAcA (M01014)

Related pathways:
* Glycolysis / Gluconeogenesis; Citrate cycle (TCA cycle); Pentose phosphate pathway; Pentose and glucuronate interconversions; Fructose and mannose metabolism; Galactose metabolism; Ascorbate and aldarate metabolism; Fatty acid biosynthesis; Fatty acid degradation; Mycolic acid biosynthesis; Steroid biosynthesis; Ubiquinone and other terpenoid-quinone biosynthesis; Oxidative phosphorylation; Arginine biosynthesis; Purine metabolism; Pyrimidine metabolism; Alanine, aspartate and glutamate metabolism; Glycine, serine and threonine metabolism; Monobactam biosynthesis; Cysteine and methionine metabolism; Valine, leucine and isoleucine degradation; Valine, leucine and isoleucine biosynthesis; Lysine biosynthesis; Lysine degradation; Penicillin and cephalosporin biosynthesis; Arginine and proline metabolism; Histidine metabolism; Tyrosine metabolism; Phenylalanine metabolism; Chlorocyclohexane and chlorobenzene degradation; Benzoate degradation; Tryptophan metabolism; Phenylalanine, tyrosine and tryptophan biosynthesis; Novobiocin biosynthesis; beta-Alanine metabolism; Taurine and hypotaurine metabolism; Phosphonate and phosphinate metabolism; Selenocompound metabolism; Cyanoamino acid metabolism; D-Amino acid metabolism; Glutathione metabolism; Starch and sucrose metabolism; Other glycan degradation; Amino sugar and nucleotide sugar metabolism; Streptomycin biosynthesis; Polyketide sugar unit biosynthesis; Acarbose and validamycin biosynthesis; Lipopolysaccharide biosynthesis; O-Antigen nucleotide sugar biosynthesis; O-Antigen repeat unit biosynthesis; Exopolysaccharide biosynthesis; Peptidoglycan biosynthesis; Teichoic acid biosynthesis; Glycerolipid metabolism; Inositol phosphate metabolism; Glycerophospholipid metabolism; alpha-Linolenic acid metabolism; Sphingolipid metabolism; Pyruvate metabolism; Xylene degradation; Chloroalkane and chloroalkene degradation; Naphthalene degradation; Aminobenzoate degradation; Glyoxylate and dicarboxylate metabolism; Nitrotoluene degradation; Propanoate metabolism; Butanoate metabolism; C5-Branched dibasic acid metabolism; One carbon pool by folate; Methane metabolism; Carbon fixation by Calvin cycle; Other carbon fixation pathways; Thiamine metabolism; Riboflavin metabolism; Vitamin B6 metabolism; Nicotinate and nicotinamide metabolism; Pantothenate and CoA biosynthesis; Biotin metabolism; Lipoic acid metabolism; Folate biosynthesis; Porphyrin metabolism; Terpenoid backbone biosynthesis; Pinene, camphor and geraniol degradation; Sesquiterpenoid and triterpenoid biosynthesis; Nitrogen metabolism; Sulfur metabolism; Degradation of flavonoids; Biosynthesis of various plant secondary metabolites
